Fatty acid biosynthesis in Streptococcus agalactiae GB00279
Subsystem of AGORA2 Streptococcus agalactiae GB00279, a genome-scale metabolic model of Streptococcus agalactiae GB00279, version 2.01. It holds 3 reactions and 1 gene.

1. 3-Hydroxy-OPC4-CoA :NAD+ Oxidoreductase (HOPC4OR)
   3-Hydroxy-OPC4-CoA + NAD+ <-> 3-Oxo-OPC4-CoA + H+ + NADH  (cytosol)
   Genes: SAG0323_RS119415

2. 3-Hydroxy-OPC6-CoA:NAD+ Oxidoreductase (HOPC6OR)
   3-Hydroxy-OPC6-CoA + NAD+ <-> 3-Oxo-OPC6-CoA + H+ + NADH  (cytosol)
   Genes: SAG0323_RS119415

3. 3-Hydroxy-OPC8-CoA:NAD+ Oxidoreductase (HOPC8OR)
   3-Hydroxy-OPC8-CoA + NAD+ <-> 3-Oxo-OPC8-CoA + H+ + NADH  (cytosol)
   Genes: SAG0323_RS119415